One subsystem of AGORA2 Escherichia coli 90 0091, a genome-scale metabolic model of Escherichia coli 90 0091, version 2.01: 4 reactions and 7 genes.

1. 4 hydroxybenzoate carboxy lyase phenol forming
   4-hydroxybenzoate + H+ <-> CO2 + Phenol  (cytosol)
   Genes: BC08_RS28625

2. 4-Nitrophenyl phosphate phosphohydrolase, EC 3.1.3.1, 3.1.3.2, 3.1.3.41
   4-nitrophenyl phosphate(2-) + H2O -> H+ + phosphate + 4-Hydroxynitrobenzene, p-Nitrophenol  (cytosol)
   Genes: (BC08_RS03630 or WP_001301493.1) or (WP_000985542.1 or WP_000114286.1)

3. ATP:anthranilate N-adenylyltransferase
   anthranilate + ATP <-> N-Adenylylanthranilate + Diphosphate  (cytosol)
   Genes: BC08_RS02340

4. Acylamide aminohydrolase, EC 3.5.1.4
   Benzamide + H2O -> benzoate + Ammonium  (cytosol)
   Genes: BC08_RS02800

Genes: BC08_RS28625, BC08_RS03630, WP_001301493.1, WP_000985542.1, WP_000114286.1, BC08_RS02340, BC08_RS02800

Subsystem: Aminobenzoate degradation